One subsystem of AGORA2 Acinetobacter baumannii AB TG19617, a genome-scale metabolic model of Acinetobacter baumannii AB TG19617, version 2.01: 5 reactions and 9 genes.

1. Aminobutyraldehyde Dehydrogenase, EC 1.2.1.-, 1.2.1.19, 1.2.1.3
   4-Aminobutanal + H2O + NAD+ → 4-Aminobutanoate + 2 H+ + NADH  (cytosol)
   Genes: (B770_RS0110670 or B770_RS0115175 or B770_RS0114205 or B770_RS0103625 or B770_RS0118295 or B770_RS0106460) or B770_RS0114250

2. 4-Aminobutyraldehyde:nad[c]+ oxidoreductase, EC 1.2.1.3
   4-Aminobutanal + H2O + NADP+ ⇌ 4-Aminobutanoate + 2 H+ + NADPH  (cytosol)
   Genes: B770_RS0106460 or B770_RS0118295 or B770_RS0114205 or B770_RS0103625 or B770_RS0115175 or B770_RS0110670

3. Aspartate 1-Decarboxylase, EC 4.1.1.11, 4.1.1.15
   L-aspartate + H+ → beta-alanine + CO2  (cytosol)
   Genes: 1221273.3.2609.peg

4. B-alanine-pyruvate aminotransferase, EC 2.6.1.18
   beta-alanine + Pyruvate ⇌ L-alanine + 3-oxopropanoate  (cytosol)
   Genes: B770_RS0104380

5. Beta-Aminopropion Aldehyde:NAD+ Oxidoreductase
   beta-Aminopropion aldehyde + H2O + NAD+ → beta-alanine + 2 H+ + NADH  (cytosol)
   Genes: B770_RS0106460 or B770_RS0118295 or B770_RS0103625 or B770_RS0114205 or B770_RS0115175 or B770_RS0110670

Genes: B770_RS0110670, B770_RS0115175, B770_RS0114205, B770_RS0103625, B770_RS0118295, B770_RS0106460, B770_RS0114250, B770_RS0104380, 1221273.3.2609.peg

Subsystem: Beta-alanine metabolism